Mergem of draft translated to metanetx (mergem v1.1.0) (natJimenez/eukaryo_methods): Reactions with no subsystem (part 34 of 49)
Organism: an organism or community that the file does not name
3555 reactions and 4298 genes.

2655. ribonucleoside triphosphate phosphatase (MNXR147610)
   H2O + a nucleoside triphosphate => phosphate + a nucleoside diphosphate + H+  (cytosol)
   Genes: gp_EGV__NINE____TWO____ZERO____FOUR____SEVEN______FOUR____SIX______ONE__ or gp_EGW__ZERO____FOUR____NINE____EIGHT____ZERO______FOUR____SIX______ONE__ or gp_EGV__NINE____FIVE____SEVEN____TWO____ONE______FOUR____SIX______ONE__ or gp_EGV__NINE____SIX____ONE____SEVEN____FOUR______FOUR____SIX______ONE__ or gp_EGW__ZERO____ZERO____TWO____FIVE____FIVE______FOUR____SIX______ONE__ or gp_EGV__NINE____NINE____SEVEN____FIVE____THREE______FOUR____SIX______ONE__ or gp_EGW__ZERO____SEVEN____FIVE____NINE____EIGHT______FOUR____SIX______ONE__ or gp_EGW__ZERO____FOUR____SIX____FIVE____FIVE______FOUR____SIX______ONE__ or gp_EGW__ONE____FOUR____THREE____THREE____ZERO______FOUR____SIX______ONE__ or gp_EGW__ONE____TWO____NINE____SIX____TWO______FOUR____SIX______ONE__ or gp_EGW__ZERO____SIX____SEVEN____TWO____FIVE______FOUR____SIX______ONE__ or gp_EGV__NINE____ONE____SEVEN____ZERO____TWO______FOUR____SIX______ONE__ or gp_EGV__NINE____ONE____TWO____SEVEN____FOUR______FOUR____SIX______ONE__ or gp_EGW__ZERO____NINE____ONE____TWO____EIGHT______FOUR____SIX______ONE__ or gp_EGW__ZERO____SEVEN____FOUR____NINE____ZERO______FOUR____SIX______ONE__ or gp_EGW__ZERO____THREE____ONE____ONE____ZERO______FOUR____SIX______ONE__ or gp_EGW__ONE____ZERO____EIGHT____SIX____SIX______FOUR____SIX______ONE__ or gp_EGW__ONE____ZERO____FIVE____SEVEN____SIX______FOUR____SIX______ONE__ or gp_EGW__ZERO____EIGHT____SIX____NINE____FIVE______FOUR____SIX______ONE__ or gp_EGW__ONE____FOUR____SIX____FOUR____SIX______FOUR____SIX______ONE__ or gp_EGV__NINE____EIGHT____ONE____SEVEN____SEVEN______FOUR____SIX______ONE__ or gp_EGW__ZERO____SIX____SEVEN____NINE____THREE______FOUR____SIX______ONE__ or gp_EGV__NINE____EIGHT____SIX____SIX____ONE______FOUR____SIX______ONE__ or gp_EGW__ZERO____EIGHT____ONE____FIVE____NINE______FOUR____SIX______ONE__ or gp_EGW__ZERO____TWO____TWO____FOUR____EIGHT______FOUR____SIX______ONE__ or gp_EGW__ZERO____TWO____NINE____ZERO____FIVE______FOUR____SIX______ONE__ or gp_EGV__NINE____TWO____NINE____ZERO____FOUR______FOUR____SIX______ONE__ or gp_EGW__ONE____FOUR____NINE____FIVE____NINE______FOUR____SIX______ONE__ or gp_EGW__ONE____ONE____FIVE____TWO____EIGHT______FOUR____SIX______ONE__ or gp_EGW__ONE____TWO____SEVEN____NINE____FOUR______FOUR____SIX______ONE__ or gp_EGV__NINE____EIGHT____ZERO____ZERO____FOUR______FOUR____SIX______ONE__ or gp_EGW__ZERO____ONE____TWO____EIGHT____EIGHT______FOUR____SIX______ONE__ or gp_EGW__ZERO____FIVE____SIX____SIX____ONE______FOUR____SIX______ONE__ or gp_EGW__ONE____TWO____FOUR____NINE____ZERO______FOUR____SIX______ONE__ or gp_EGW__ONE____THREE____FOUR____NINE____FOUR______FOUR____SIX______ONE__ or gp_EGV__NINE____SEVEN____THREE____NINE____THREE______FOUR____SIX______ONE__ or gp_EGW__ONE____ONE____SEVEN____EIGHT____FIVE______FOUR____SIX______ONE__ or gp_EGW__ONE____FOUR____SIX____SIX____FOUR______FOUR____SIX______ONE__ or gp_EGW__ZERO____NINE____SEVEN____SEVEN____SEVEN______FOUR____SIX______ONE__ or gp_EGV__NINE____THREE____FIVE____ZERO____SEVEN______FOUR____SIX______ONE__ or gp_EGW__ZERO____SIX____FIVE____FOUR____FOUR______FOUR____SIX______ONE__ or gp_EGV__NINE____TWO____SIX____SIX____FIVE______FOUR____SIX______ONE__ or gp_EGV__NINE____ONE____SEVEN____EIGHT____EIGHT______FOUR____SIX______ONE__ or gp_EGV__NINE____FOUR____SIX____ONE____NINE______FOUR____SIX______ONE__ or gp_EGW__ONE____FOUR____ZERO____SIX____TWO______FOUR____SIX______ONE__ or gp_EGW__ONE____ONE____TWO____FIVE____FOUR______FOUR____SIX______ONE__ or gp_EGW__ZERO____NINE____TWO____TWO____NINE______FOUR____SIX______ONE__ or gp_EGW__ZERO____NINE____ZERO____ONE____SEVEN______FOUR____SIX______ONE__ or gp_EGW__ZERO____EIGHT____THREE____TWO____SIX______FOUR____SIX______ONE__ or gp_EGV__NINE____FIVE____TWO____SEVEN____SEVEN______FOUR____SIX______ONE__ or gp_EGW__ZERO____FOUR____TWO____SEVEN____EIGHT______FOUR____SIX______ONE__ or gp_EGW__ZERO____SEVEN____EIGHT____FIVE____EIGHT______FOUR____SIX______ONE__ or gp_EGW__ONE____FOUR____SIX____ONE____ZERO______FOUR____SIX______ONE__ or gp_EGV__NINE____EIGHT____SEVEN____ZERO____FIVE______FOUR____SIX______ONE__ or gp_EGV__NINE____FIVE____FIVE____SIX____FOUR______FOUR____SIX______ONE__ or gp_EGV__NINE____SEVEN____NINE____TWO____SEVEN______FOUR____SIX______ONE__ or gp_EGV__NINE____NINE____EIGHT____SEVEN____FOUR______FOUR____SIX______ONE__ or gp_EGV__NINE____ONE____SEVEN____EIGHT____THREE______FOUR____SIX______ONE__ or gp_EGW__ONE____FOUR____FIVE____FOUR____NINE______FOUR____SIX______ONE__ or gp_EGW__ZERO____ZERO____SEVEN____ONE____FOUR______FOUR____SIX______ONE__ or gp_EGW__ZERO____ZERO____FIVE____FOUR____SIX______FOUR____SIX______ONE__ or gp_EGW__ONE____THREE____FOUR____ZERO____EIGHT______FOUR____SIX______ONE__ or gp_EGW__ZERO____ONE____TWO____ZERO____FOUR______FOUR____SIX______ONE__ or gp_EGW__ZERO____THREE____SEVEN____ONE____SIX______FOUR____SIX______ONE__ or gp_EGW__ZERO____EIGHT____ONE____ZERO____NINE______FOUR____SIX______ONE__ or gp_EGV__NINE____FOUR____ONE____NINE____EIGHT______FOUR____SIX______ONE__ or gp_EGV__NINE____TWO____SIX____NINE____SIX______FOUR____SIX______ONE__ or gp_EGW__ZERO____ZERO____EIGHT____ONE____ONE______FOUR____SIX______ONE__ or gp_EGV__NINE____SEVEN____ZERO____SIX____ZERO______FOUR____SIX______ONE__ or gp_EGV__NINE____ONE____TWO____SEVEN____NINE______FOUR____SIX______ONE__ or gp_EGV__NINE____FOUR____EIGHT____EIGHT____ZERO______FOUR____SIX______ONE__ or gp_EGV__NINE____TWO____THREE____SEVEN____NINE______FOUR____SIX______ONE__ or gp_EGW__ZERO____TWO____TWO____ZERO____FIVE______FOUR____SIX______ONE__ or gp_EGW__ZERO____SIX____SIX____FOUR____SEVEN______FOUR____SIX______ONE__ or gp_EGW__ZERO____ONE____ONE____EIGHT____FIVE______FOUR____SIX______ONE__ or gp_EGW__ONE____ZERO____EIGHT____THREE____SEVEN______FOUR____SIX______ONE__ or gp_EGV__NINE____NINE____EIGHT____FOUR____FOUR______FOUR____SIX______ONE__ or gp_EGW__ONE____TWO____TWO____EIGHT____THREE______FOUR____SIX______ONE__ or gp_EGV__NINE____SIX____TWO____TWO____THREE______FOUR____SIX______ONE__ or gp_EGW__ONE____FOUR____ZERO____EIGHT____ONE______FOUR____SIX______ONE__ or gp_EGW__ZERO____TWO____FOUR____NINE____EIGHT______FOUR____SIX______ONE__ or gp_EGV__NINE____FOUR____NINE____TWO____EIGHT______FOUR____SIX______ONE__ or gp_EGW__ZERO____FOUR____FIVE____FOUR____ONE______FOUR____SIX______ONE__ or gp_EGW__ZERO____SEVEN____EIGHT____NINE____ZERO______FOUR____SIX______ONE__ or gp_EGW__ZERO____EIGHT____SIX____FOUR____ONE______FOUR____SIX______ONE__ or gp_EGW__ZERO____SIX____TWO____SEVEN____SEVEN______FOUR____SIX______ONE__ or gp_EGV__NINE____EIGHT____NINE____THREE____SEVEN______FOUR____SIX______ONE__ or gp_EGW__ZERO____FOUR____TWO____SIX____THREE______FOUR____SIX______ONE__ or gp_EGW__ZERO____EIGHT____SEVEN____FOUR____NINE______FOUR____SIX______ONE__ or gp_EGW__ONE____ZERO____TWO____TWO____SIX______FOUR____SIX______ONE__ or gp_EGW__ONE____ZERO____EIGHT____FIVE____SEVEN______FOUR____SIX______ONE__ or gp_EGV__NINE____THREE____SEVEN____EIGHT____FIVE______FOUR____SIX______ONE__ or gp_EGW__ZERO____SIX____THREE____NINE____NINE______FOUR____SIX______ONE__ or gp_EGW__ZERO____NINE____ZERO____THREE____THREE______FOUR____SIX______ONE__ or gp_EGW__ZERO____NINE____EIGHT____NINE____SIX______FOUR____SIX______ONE__ or gp_EGW__ZERO____FOUR____FIVE____ZERO____EIGHT______FOUR____SIX______ONE__ or gp_EGV__NINE____SIX____SIX____TWO____NINE______FOUR____SIX______ONE__ or gp_EGW__ONE____TWO____EIGHT____THREE____ONE______FOUR____SIX______ONE__ or gp_EGV__NINE____ONE____FOUR____SEVEN____SIX______FOUR____SIX______ONE__ or gp_EGV__NINE____SEVEN____ZERO____ONE____THREE______FOUR____SIX______ONE__ or gp_EGV__NINE____NINE____TWO____ONE____NINE______FOUR____SIX______ONE__ or gp_EGV__NINE____THREE____EIGHT____EIGHT____ZERO______FOUR____SIX______ONE__ or gp_EGV__NINE____SEVEN____THREE____NINE____FOUR______FOUR____SIX______ONE__ or gp_EGW__ZERO____SIX____NINE____THREE____NINE______FOUR____SIX______ONE__ or gp_EGW__ZERO____ZERO____SIX____SEVEN____SIX______FOUR____SIX______ONE__ or gp_EGV__NINE____ONE____EIGHT____THREE____SIX______FOUR____SIX______ONE__ or gp_EGW__ZERO____ONE____SIX____EIGHT____THREE______FOUR____SIX______ONE__ or gp_EGV__NINE____THREE____EIGHT____THREE____FIVE______FOUR____SIX______ONE__ or gp_EGW__ZERO____EIGHT____TWO____ONE____NINE______FOUR____SIX______ONE__ or gp_EGV__NINE____FIVE____ONE____SEVEN____SIX______FOUR____SIX______ONE__ or gp_EGW__ONE____ZERO____FOUR____SEVEN____TWO______FOUR____SIX______ONE__ or gp_EGW__ONE____ONE____ZERO____NINE____SIX______FOUR____SIX______ONE__ or gp_EGV__NINE____TWO____ONE____FIVE____SIX______FOUR____SIX______ONE__ or gp_EGW__ONE____TWO____TWO____NINE____FOUR______FOUR____SIX______ONE__ or gp_EGV__NINE____TWO____ZERO____NINE____NINE______FOUR____SIX______ONE__ or gp_EGW__ZERO____SEVEN____FOUR____FOUR____EIGHT______FOUR____SIX______ONE__ or gp_EGV__NINE____SEVEN____EIGHT____SIX____ONE______FOUR____SIX______ONE__ or gp_EGW__ONE____THREE____ZERO____THREE____EIGHT______FOUR____SIX______ONE__ or gp_EGW__ZERO____FIVE____EIGHT____EIGHT____ONE______FOUR____SIX______ONE__ or gp_EGW__ONE____FOUR____THREE____FOUR____FIVE______FOUR____SIX______ONE__ or gp_EGW__ZERO____THREE____ZERO____SEVEN____SEVEN______FOUR____SIX______ONE__ or gp_EGV__NINE____THREE____FIVE____ZERO____FIVE______FOUR____SIX______ONE__ or gp_EGW__ONE____ZERO____NINE____EIGHT____NINE______FOUR____SIX______ONE__ or gp_EGW__ZERO____SIX____FOUR____EIGHT____EIGHT______FOUR____SIX______ONE__ or gp_EGV__NINE____THREE____FIVE____NINE____TWO______FOUR____SIX______ONE__ or gp_EGW__ZERO____ZERO____TWO____NINE____SEVEN______FOUR____SIX______ONE__ or gp_EGW__ONE____ONE____EIGHT____SEVEN____ZERO______FOUR____SIX______ONE__ or gp_EGW__ZERO____EIGHT____FIVE____ZERO____THREE______FOUR____SIX______ONE__ or gp_EGW__ZERO____SIX____EIGHT____TWO____THREE______FOUR____SIX______ONE__ or gp_EGW__ZERO____THREE____TWO____SIX____SEVEN______FOUR____SIX______ONE__ or gp_EGW__ONE____ZERO____FOUR____ONE____SEVEN______FOUR____SIX______ONE__ or gp_EGW__ONE____TWO____TWO____ZERO____THREE______FOUR____SIX______ONE__ or gp_EGW__ZERO____SEVEN____TWO____ZERO____NINE______FOUR____SIX______ONE__ or gp_EGW__ZERO____EIGHT____FIVE____TWO____TWO______FOUR____SIX______ONE__ or gp_EGW__ONE____TWO____FOUR____TWO____SIX______FOUR____SIX______ONE__ or gp_EGW__ZERO____FOUR____NINE____NINE____SEVEN______FOUR____SIX______ONE__ or gp_EGW__ONE____FIVE____ZERO____FIVE____NINE______FOUR____SIX______ONE__ or gp_EGV__NINE____ONE____EIGHT____THREE____ONE______FOUR____SIX______ONE__ or gp_EGV__NINE____SEVEN____ZERO____ONE____TWO______FOUR____SIX______ONE__ or gp_EGW__ONE____ONE____FOUR____EIGHT____SIX______FOUR____SIX______ONE__ or gp_EGW__ZERO____SEVEN____SIX____ZERO____SEVEN______FOUR____SIX______ONE__ or gp_EGW__ZERO____EIGHT____SEVEN____FIVE____ONE______FOUR____SIX______ONE__ or gp_EGW__ONE____FOUR____ZERO____SIX____ONE______FOUR____SIX______ONE__ or gp_EGV__NINE____THREE____EIGHT____SEVEN____SEVEN______FOUR____SIX______ONE__ or gp_EGV__NINE____SIX____FIVE____EIGHT____FOUR______FOUR____SIX______ONE__ or gp_EGV__NINE____FIVE____SEVEN____FIVE____NINE______FOUR____SIX______ONE__ or gp_EGW__ZERO____TWO____FIVE____FOUR____THREE______FOUR____SIX______ONE__ or gp_EGW__ZERO____EIGHT____TWO____SEVEN____FOUR______FOUR____SIX______ONE__ or gp_EGV__NINE____FOUR____EIGHT____EIGHT____SEVEN______FOUR____SIX______ONE__ or gp_EGW__ONE____FIVE____ONE____TWO____EIGHT______FOUR____SIX______ONE__ or gp_EGV__NINE____NINE____ZERO____ONE____FOUR______FOUR____SIX______ONE__ or gp_EGV__NINE____SIX____SEVEN____EIGHT____EIGHT______FOUR____SIX______ONE__ or gp_EGV__NINE____FOUR____FOUR____FIVE____FIVE______FOUR____SIX______ONE__ or gp_EGW__ZERO____TWO____SIX____EIGHT____ZERO______FOUR____SIX______ONE__ or gp_EGV__NINE____FIVE____SIX____FIVE____EIGHT______FOUR____SIX______ONE__ or gp_EGW__ZERO____THREE____FOUR____NINE____TWO______FOUR____SIX______ONE__ or gp_EGW__ONE____FIVE____ZERO____NINE____THREE______FOUR____SIX______ONE__ or gp_EGW__ZERO____NINE____ZERO____EIGHT____TWO______FOUR____SIX______ONE__ or gp_EGW__ONE____ONE____FOUR____THREE____ZERO______FOUR____SIX______ONE__ or gp_EGW__ZERO____FIVE____ONE____SEVEN____NINE______FOUR____SIX______ONE__ or gp_EGV__NINE____SIX____SIX____TWO____ONE______FOUR____SIX______ONE__ or gp_EGV__NINE____FOUR____EIGHT____SEVEN____NINE______FOUR____SIX______ONE__ or gp_EGV__NINE____SIX____FOUR____FIVE____FIVE______FOUR____SIX______ONE__ or gp_EGW__ONE____ZERO____ZERO____ONE____FIVE______FOUR____SIX______ONE__ or gp_EGW__ONE____TWO____SIX____THREE____NINE______FOUR____SIX______ONE__ or gp_EGW__ONE____TWO____ZERO____EIGHT____ONE______FOUR____SIX______ONE__ or gp_EGW__ZERO____NINE____THREE____ONE____FOUR______FOUR____SIX______ONE__ or gp_EGW__ZERO____ZERO____SEVEN____FOUR____ONE______FOUR____SIX______ONE__ or gp_EGW__ONE____ZERO____NINE____EIGHT____ZERO______FOUR____SIX______ONE__ or gp_EGW__ZERO____THREE____THREE____SEVEN____TWO______FOUR____SIX______ONE__ or gp_EGW__ONE____ZERO____NINE____TWO____THREE______FOUR____SIX______ONE__ or gp_EGW__ONE____THREE____THREE____SIX____THREE______FOUR____SIX______ONE__ or gp_EGV__NINE____TWO____ONE____ONE____THREE______FOUR____SIX______ONE__ or gp_EGW__ZERO____THREE____NINE____FOUR____EIGHT______FOUR____SIX______ONE__ or gp_EGW__ZERO____TWO____TWO____SIX____ZERO______FOUR____SIX______ONE__ or gp_EGW__ZERO____SIX____NINE____NINE____TWO______FOUR____SIX______ONE__ or gp_EGW__ZERO____SEVEN____ZERO____ZERO____THREE______FOUR____SIX______ONE__ or gp_EGV__NINE____THREE____SEVEN____EIGHT____NINE______FOUR____SIX______ONE__ or gp_EGV__NINE____SIX____FIVE____THREE____FOUR______FOUR____SIX______ONE__ or gp_EGV__NINE____NINE____ONE____FIVE____EIGHT______FOUR____SIX______ONE__ or gp_EGW__ONE____ONE____TWO____SEVEN____EIGHT______FOUR____SIX______ONE__ or gp_EGW__ONE____ONE____ZERO____EIGHT____FOUR______FOUR____SIX______ONE__ or gp_EGW__ZERO____EIGHT____EIGHT____EIGHT____SEVEN______FOUR____SIX______ONE__ or gp_EGW__ONE____ONE____SEVEN____NINE____TWO______FOUR____SIX______ONE__ or gp_EGV__NINE____EIGHT____NINE____EIGHT____SEVEN______FOUR____SIX______ONE__ or gp_EGV__NINE____FIVE____ZERO____SEVEN____THREE______FOUR____SIX______ONE__ or gp_EGV__NINE____FOUR____THREE____SEVEN____TWO______FOUR____SIX______ONE__ or gp_EGV__NINE____THREE____SEVEN____NINE____ZERO______FOUR____SIX______ONE__ or gp_EGV__NINE____SEVEN____ONE____FIVE____FIVE______FOUR____SIX______ONE__ or gp_EGW__ONE____FOUR____ONE____SEVEN____ONE______FOUR____SIX______ONE__ or gp_EGW__ONE____THREE____EIGHT____FOUR____THREE______FOUR____SIX______ONE__ or gp_EGV__NINE____SIX____SEVEN____SIX____ZERO______FOUR____SIX______ONE__ or gp_EGW__ONE____ONE____ZERO____SEVEN____FOUR______FOUR____SIX______ONE__ or gp_EGV__NINE____SIX____ZERO____SEVEN____FOUR______FOUR____SIX______ONE__ or gp_EGW__ONE____ONE____EIGHT____NINE____EIGHT______FOUR____SIX______ONE__ or gp_EGW__ONE____ZERO____ZERO____FIVE____THREE______FOUR____SIX______ONE__ or gp_EGV__NINE____SIX____NINE____FOUR____FIVE______FOUR____SIX______ONE__ or gp_EGW__ZERO____ONE____NINE____FIVE____EIGHT______FOUR____SIX______ONE__ or gp_EGW__ZERO____NINE____TWO____SIX____NINE______FOUR____SIX______ONE__ or gp_EGV__NINE____SIX____ONE____EIGHT____THREE______FOUR____SIX______ONE__ or gp_EGW__ZERO____ZERO____SIX____EIGHT____EIGHT______FOUR____SIX______ONE__ or gp_EGV__NINE____ONE____FIVE____THREE____THREE______FOUR____SIX______ONE__ or gp_EGW__ONE____THREE____SEVEN____SIX____TWO______FOUR____SIX______ONE__ or gp_EGV__NINE____FIVE____ONE____SEVEN____SEVEN______FOUR____SIX______ONE__ or gp_EGW__ONE____FOUR____FIVE____FOUR____FOUR______FOUR____SIX______ONE__ or gp_EGV__NINE____TWO____FIVE____SEVEN____TWO______FOUR____SIX______ONE__ or gp_EGV__NINE____FIVE____TWO____SIX____THREE______FOUR____SIX______ONE__ or gp_EGW__ONE____ONE____TWO____ONE____TWO______FOUR____SIX______ONE__ or gp_EGW__ZERO____EIGHT____ZERO____FOUR____THREE______FOUR____SIX______ONE__ or gp_EGW__ONE____FOUR____NINE____EIGHT____FOUR______FOUR____SIX______ONE__ or gp_EGV__NINE____TWO____THREE____TWO____ONE______FOUR____SIX______ONE__ or gp_EGV__NINE____FIVE____EIGHT____ZERO____ZERO______FOUR____SIX______ONE__ or gp_EGV__NINE____SEVEN____NINE____ZERO____THREE______FOUR____SIX______ONE__ or gp_EGV__NINE____EIGHT____NINE____SEVEN____FIVE______FOUR____SIX______ONE__ or gp_EGV__NINE____SIX____ZERO____ZERO____SIX______FOUR____SIX______ONE__ or gp_EGW__ONE____ZERO____SEVEN____THREE____EIGHT______FOUR____SIX______ONE__ or gp_EGW__ZERO____ONE____FOUR____NINE____FOUR______FOUR____SIX______ONE__ or gp_EGV__NINE____EIGHT____THREE____THREE____NINE______FOUR____SIX______ONE__ or gp_EGW__ONE____TWO____THREE____SIX____ONE______FOUR____SIX______ONE__ or gp_EGV__NINE____EIGHT____THREE____SIX____TWO______FOUR____SIX______ONE__ or gp_EGW__ZERO____NINE____FOUR____SIX____FIVE______FOUR____SIX______ONE__ or gp_EGW__ZERO____FOUR____TWO____SIX____TWO______FOUR____SIX______ONE__ or gp_EGW__ONE____FOUR____TWO____SEVEN____ONE______FOUR____SIX______ONE__ or gp_EGW__ONE____ZERO____THREE____NINE____NINE______FOUR____SIX______ONE__ or gp_EGW__ZERO____TWO____ONE____TWO____TWO______FOUR____SIX______ONE__ or gp_EGV__NINE____ONE____FOUR____EIGHT____THREE______FOUR____SIX______ONE__ or gp_EGV__NINE____TWO____EIGHT____NINE____TWO______FOUR____SIX______ONE__ or gp_EGW__ZERO____SEVEN____FOUR____FIVE____FOUR______FOUR____SIX______ONE__ or gp_EGW__ONE____TWO____THREE____SEVEN____THREE______FOUR____SIX______ONE__ or gp_EGW__ONE____ZERO____ZERO____ONE____EIGHT______FOUR____SIX______ONE__ or gp_EGV__NINE____SEVEN____FOUR____FIVE____ZERO______FOUR____SIX______ONE__ or gp_EGW__ZERO____ONE____NINE____FOUR____SEVEN______FOUR____SIX______ONE__ or gp_EGV__NINE____TWO____ZERO____SIX____TWO______FOUR____SIX______ONE__ or gp_EGV__NINE____FIVE____FIVE____TWO____EIGHT______FOUR____SIX______ONE__ or gp_EGW__ZERO____FIVE____FOUR____TWO____FOUR______FOUR____SIX______ONE__ or gp_EGW__ZERO____SEVEN____EIGHT____FIVE____ONE______FOUR____SIX______ONE__ or gp_EGW__ZERO____FIVE____FOUR____ZERO____SEVEN______FOUR____SIX______ONE__ or gp_EGW__ZERO____TWO____ZERO____SEVEN____EIGHT______FOUR____SIX______ONE__ or gp_EGV__NINE____NINE____FOUR____EIGHT____ONE______FOUR____SIX______ONE__ or gp_EGV__NINE____NINE____NINE____ZERO____THREE______FOUR____SIX______ONE__ or gp_EGW__ZERO____THREE____NINE____EIGHT____FIVE______FOUR____SIX______ONE__ or gp_EGW__ONE____FIVE____ONE____ONE____EIGHT______FOUR____SIX______ONE__ or gp_EGW__ZERO____SEVEN____ZERO____SEVEN____EIGHT______FOUR____SIX______ONE__ or gp_EGV__NINE____ONE____TWO____FOUR____ONE______FOUR____SIX______ONE__ or gp_EGV__NINE____EIGHT____ONE____TWO____SIX______FOUR____SIX______ONE__ or gp_EGV__NINE____FIVE____TWO____SEVEN____ZERO______FOUR____SIX______ONE__ or gp_EGV__NINE____FIVE____SEVEN____EIGHT____EIGHT______FOUR____SIX______ONE__ or gp_EGW__ZERO____ZERO____EIGHT____NINE____NINE______FOUR____SIX______ONE__ or gp_EGV__NINE____EIGHT____TWO____SEVEN____SIX______FOUR____SIX______ONE__ or gp_EGW__ONE____ZERO____TWO____THREE____SIX______FOUR____SIX______ONE__ or gp_EGV__NINE____FOUR____EIGHT____FIVE____SIX______FOUR____SIX______ONE__ or gp_EGV__NINE____THREE____SEVEN____TWO____EIGHT______FOUR____SIX______ONE__ or gp_EGV__NINE____NINE____ZERO____FOUR____ONE______FOUR____SIX______ONE__ or gp_EGW__ONE____TWO____TWO____SIX____SEVEN______FOUR____SIX______ONE__ or gp_EGW__ZERO____SIX____ZERO____SIX____FIVE______FOUR____SIX______ONE__ or gp_EGW__ZERO____TWO____TWO____EIGHT____SIX______FOUR____SIX______ONE__ or gp_EGW__ZERO____FOUR____ONE____SIX____NINE______FOUR____SIX______ONE__ or gp_EGV__NINE____EIGHT____FOUR____SEVEN____FOUR______FOUR____SIX______ONE__ or gp_EGW__ZERO____TWO____THREE____TWO____ZERO______FOUR____SIX______ONE__ or gp_EGV__NINE____ONE____TWO____TWO____ZERO______FOUR____SIX______ONE__ or gp_EGW__ZERO____EIGHT____NINE____FOUR____ONE______FOUR____SIX______ONE__ or gp_EGW__ONE____FOUR____ONE____FIVE____ONE______FOUR____SIX______ONE__ or gp_EGW__ZERO____FOUR____THREE____TWO____EIGHT______FOUR____SIX______ONE__ or gp_EGW__ONE____THREE____FOUR____NINE____TWO______FOUR____SIX______ONE__ or gp_EGW__ONE____THREE____THREE____ZERO____EIGHT______FOUR____SIX______ONE__ or gp_EGW__ZERO____ONE____SIX____SIX____ONE______FOUR____SIX______ONE__ or gp_EGW__ONE____ZERO____ONE____ZERO____ZERO______FOUR____SIX______ONE__ or gp_EGV__NINE____EIGHT____SIX____ZERO____SEVEN______FOUR____SIX______ONE__ or gp_EGW__ONE____ONE____SEVEN____NINE____THREE______FOUR____SIX______ONE__ or gp_EGW__ONE____ONE____TWO____THREE____NINE______FOUR____SIX______ONE__ or gp_EGW__ZERO____EIGHT____FIVE____TWO____THREE______FOUR____SIX______ONE__ or gp_EGW__ZERO____TWO____ONE____NINE____NINE______FOUR____SIX______ONE__ or gp_EGW__ZERO____TWO____NINE____ZERO____THREE______FOUR____SIX______ONE__ or gp_EGV__NINE____SIX____SEVEN____TWO____NINE______FOUR____SIX______ONE__ or gp_EGV__NINE____SIX____ONE____SEVEN____ONE______FOUR____SIX______ONE__ or gp_EGV__NINE____FIVE____SEVEN____NINE____SEVEN______FOUR____SIX______ONE__ or gp_EGV__NINE____SIX____EIGHT____SIX____NINE______FOUR____SIX______ONE__ or gp_EGV__NINE____SEVEN____FIVE____EIGHT____THREE______FOUR____SIX______ONE__ or gp_EGV__NINE____THREE____EIGHT____NINE____ONE______FOUR____SIX______ONE__ or gp_EGV__NINE____FOUR____SIX____TWO____SIX______FOUR____SIX______ONE__ or gp_EGW__ZERO____THREE____SEVEN____ONE____SEVEN______FOUR____SIX______ONE__ or gp_EGW__ONE____TWO____SEVEN____EIGHT____ZERO______FOUR____SIX______ONE__ or gp_EGW__ONE____ONE____EIGHT____TWO____ZERO______FOUR____SIX______ONE__ or gp_EGW__ONE____ONE____ONE____SIX____ZERO______FOUR____SIX______ONE__ or gp_EGV__NINE____ONE____TWO____EIGHT____ZERO______FOUR____SIX______ONE__ or gp_EGV__NINE____FOUR____ZERO____TWO____FOUR______FOUR____SIX______ONE__ or gp_EGV__NINE____FIVE____SEVEN____ZERO____SEVEN______FOUR____SIX______ONE__ or gp_EGW__ZERO____FIVE____FIVE____THREE____ZERO______FOUR____SIX______ONE__ or gp_EGW__ZERO____FIVE____EIGHT____SEVEN____NINE______FOUR____SIX______ONE__ or gp_EGV__NINE____FIVE____THREE____FIVE____FOUR______FOUR____SIX______ONE__ or gp_EGV__NINE____SIX____ZERO____TWO____ONE______FOUR____SIX______ONE__ or gp_EGW__ONE____FOUR____ONE____EIGHT____THREE______FOUR____SIX______ONE__ or gp_EGV__NINE____NINE____EIGHT____FOUR____FIVE______FOUR____SIX______ONE__ or gp_EGV__NINE____ONE____EIGHT____TWO____EIGHT______FOUR____SIX______ONE__ or gp_EGV__NINE____EIGHT____SIX____TWO____FIVE______FOUR____SIX______ONE__ or gp_EGV__NINE____EIGHT____ONE____ONE____SEVEN______FOUR____SIX______ONE__ or gp_EGV__NINE____SEVEN____EIGHT____EIGHT____THREE______FOUR____SIX______ONE__ or gp_EGW__ZERO____THREE____SEVEN____EIGHT____EIGHT______FOUR____SIX______ONE__ or gp_EGW__ONE____TWO____THREE____NINE____FIVE______FOUR____SIX______ONE__ or gp_EGV__NINE____THREE____EIGHT____TWO____FIVE______FOUR____SIX______ONE__ or gp_EGV__NINE____SIX____TWO____FOUR____SEVEN______FOUR____SIX______ONE__ or gp_EGW__ZERO____SEVEN____SIX____FIVE____SEVEN______FOUR____SIX______ONE__ or gp_EGV__NINE____FIVE____SEVEN____TWO____NINE______FOUR____SIX______ONE__ or gp_EGW__ZERO____FIVE____FIVE____ZERO____THREE______FOUR____SIX______ONE__ or gp_EGV__NINE____ONE____EIGHT____SIX____ZERO______FOUR____SIX______ONE__ or gp_EGW__ZERO____SEVEN____TWO____SIX____SEVEN______FOUR____SIX______ONE__ or gp_EGV__NINE____TWO____FOUR____EIGHT____ONE______FOUR____SIX______ONE__ or gp_EGW__ONE____ZERO____FOUR____FOUR____TWO______FOUR____SIX______ONE__ or gp_EGW__ZERO____FOUR____SEVEN____FOUR____SIX______FOUR____SIX______ONE__ or gp_EGW__ZERO____EIGHT____THREE____ZERO____EIGHT______FOUR____SIX______ONE__ or gp_EGW__ONE____ONE____THREE____ZERO____TWO______FOUR____SIX______ONE__ or gp_EGV__NINE____TWO____FOUR____EIGHT____TWO______FOUR____SIX______ONE__ or gp_EGW__ZERO____EIGHT____NINE____ONE____TWO______FOUR____SIX______ONE__ or gp_EGW__ZERO____ZERO____FIVE____SIX____FIVE______FOUR____SIX______ONE__ or gp_EGW__ONE____ZERO____FOUR____ZERO____FIVE______FOUR____SIX______ONE__ or gp_EGW__ONE____THREE____EIGHT____SIX____FIVE______FOUR____SIX______ONE__ or gp_EGW__ONE____TWO____EIGHT____FOUR____FIVE______FOUR____SIX______ONE__ or gp_EGW__ZERO____TWO____FIVE____ONE____FIVE______FOUR____SIX______ONE__ or gp_EGV__NINE____ONE____FOUR____FIVE____SIX______FOUR____SIX______ONE__ or gp_EGW__ONE____TWO____NINE____TWO____ONE______FOUR____SIX______ONE__ or gp_EGW__ZERO____SIX____TWO____ONE____NINE______FOUR____SIX______ONE__ or gp_EGV__NINE____SIX____FOUR____TWO____EIGHT______FOUR____SIX______ONE__ or gp_EGW__ONE____ZERO____THREE____ZERO____ONE______FOUR____SIX______ONE__ or gp_EGV__NINE____FIVE____NINE____NINE____SIX______FOUR____SIX______ONE__ or gp_EGW__ZERO____EIGHT____SIX____FOUR____TWO______FOUR____SIX______ONE__ or gp_EGW__ZERO____FOUR____THREE____SEVEN____EIGHT______FOUR____SIX______ONE__ or gp_EGW__ONE____FIVE____THREE____ZERO____FIVE______FOUR____SIX______ONE__ or gp_EGV__NINE____SEVEN____FIVE____EIGHT____SEVEN______FOUR____SIX______ONE__ or gp_EGV__NINE____FIVE____SIX____FIVE____SEVEN______FOUR____SIX______ONE__ or gp_EGW__ZERO____FOUR____ONE____THREE____NINE______FOUR____SIX______ONE__ or gp_EGW__ONE____ZERO____EIGHT____SIX____SEVEN______FOUR____SIX______ONE__ or gp_EGW__ZERO____FIVE____ONE____EIGHT____THREE______FOUR____SIX______ONE__ or gp_EGW__ZERO____NINE____FOUR____SEVEN____EIGHT______FOUR____SIX______ONE__ or gp_EGW__ZERO____SIX____ZERO____SIX____SIX______FOUR____SIX______ONE__ or gp_EGW__ZERO____ONE____SEVEN____SIX____FIVE______FOUR____SIX______ONE__ or gp_EGV__NINE____TWO____ONE____FOUR____SEVEN______FOUR____SIX______ONE__ or gp_EGW__ONE____FOUR____FIVE____SIX____NINE______FOUR____SIX______ONE__ or gp_EGW__ONE____ZERO____SEVEN____SIX____SEVEN______FOUR____SIX______ONE__ or gp_EGW__ONE____FIVE____TWO____TWO____THREE______FOUR____SIX______ONE__ or gp_EGV__NINE____TWO____THREE____EIGHT____SIX______FOUR____SIX______ONE__ or gp_EGW__ZERO____ZERO____ZERO____FOUR____EIGHT______FOUR____SIX______ONE__ or gp_EGW__ZERO____THREE____ZERO____ONE____TWO______FOUR____SIX______ONE__ or gp_EGV__NINE____FIVE____SIX____TWO____SEVEN______FOUR____SIX______ONE__ or gp_EGW__ZERO____EIGHT____FOUR____NINE____SEVEN______FOUR____SIX______ONE__ or gp_EGV__NINE____ONE____SIX____SEVEN____NINE______FOUR____SIX______ONE__ or gp_EGV__NINE____FOUR____FIVE____SEVEN____SEVEN______FOUR____SIX______ONE__ or gp_EGV__NINE____SIX____EIGHT____ONE____FIVE______FOUR____SIX______ONE__ or gp_EGV__NINE____FOUR____THREE____NINE____SIX______FOUR____SIX______ONE__ or gp_EGV__NINE____FIVE____THREE____TWO____EIGHT______FOUR____SIX______ONE__ or gp_EGV__NINE____SEVEN____ZERO____FOUR____FIVE______FOUR____SIX______ONE__ or gp_EGW__ZERO____EIGHT____FIVE____TWO____FOUR______FOUR____SIX______ONE__ or gp_EGW__ZERO____SIX____SIX____SEVEN____ZERO______FOUR____SIX______ONE__ or gp_EGW__ZERO____FOUR____ONE____ONE____ZERO______FOUR____SIX______ONE__ or gp_EGV__NINE____FOUR____ZERO____SIX____FOUR______FOUR____SIX______ONE__ or gp_EGW__ZERO____NINE____ONE____ZERO____EIGHT______FOUR____SIX______ONE__ or gp_EGW__ZERO____THREE____SEVEN____NINE____ZERO______FOUR____SIX______ONE__ or gp_EGW__ZERO____FIVE____EIGHT____SEVEN____ZERO______FOUR____SIX______ONE__ or gp_EGW__ZERO____TWO____TWO____EIGHT____ZERO______FOUR____SIX______ONE__ or gp_EGW__ZERO____THREE____FOUR____FIVE____FIVE______FOUR____SIX______ONE__ or gp_EGW__ZERO____THREE____ZERO____NINE____TWO______FOUR____SIX______ONE__ or gp_EGW__ZERO____EIGHT____TWO____SEVEN____SIX______FOUR____SIX______ONE__ or gp_EGV__NINE____FIVE____FIVE____TWO____SIX______FOUR____SIX______ONE__ or gp_EGW__ZERO____EIGHT____FOUR____THREE____FIVE______FOUR____SIX______ONE__ or gp_EGW__ZERO____THREE____FIVE____ONE____FIVE______FOUR____SIX______ONE__ or gp_EGW__ZERO____FOUR____SIX____THREE____ZERO______FOUR____SIX______ONE__ or gp_EGW__ONE____THREE____THREE____NINE____EIGHT______FOUR____SIX______ONE__ or gp_EGW__ZERO____SIX____SIX____FIVE____ONE______FOUR____SIX______ONE__ or gp_EGV__NINE____THREE____TWO____ZERO____SEVEN______FOUR____SIX______ONE__ or gp_EGW__ZERO____TWO____SEVEN____NINE____ONE______FOUR____SIX______ONE__ or gp_EGW__ONE____ZERO____ZERO____ONE____NINE______FOUR____SIX______ONE__ or gp_EGW__ONE____ONE____SIX____TWO____ONE______FOUR____SIX______ONE__ or gp_EGW__ZERO____ONE____NINE____ZERO____ONE______FOUR____SIX______ONE__ or gp_EGW__ZERO____ZERO____FIVE____NINE____EIGHT______FOUR____SIX______ONE__ or gp_EGW__ZERO____SEVEN____TWO____ZERO____EIGHT______FOUR____SIX______ONE__ or gp_EGW__ZERO____SEVEN____TWO____FIVE____FIVE______FOUR____SIX______ONE__ or gp_EGW__ZERO____ONE____TWO____THREE____SIX______FOUR____SIX______ONE__ or gp_EGW__ONE____FIVE____TWO____FIVE____FOUR______FOUR____SIX______ONE__ or gp_EGV__NINE____SEVEN____THREE____NINE____ONE______FOUR____SIX______ONE__ or gp_EGW__ONE____THREE____THREE____EIGHT____ZERO______FOUR____SIX______ONE__ or gp_EGW__ONE____ZERO____FOUR____ZERO____FOUR______FOUR____SIX______ONE__ or gp_EGV__NINE____TWO____NINE____NINE____THREE______FOUR____SIX______ONE__ or gp_EGV__NINE____SEVEN____SEVEN____NINE____EIGHT______FOUR____SIX______ONE__ or gp_EGW__ONE____THREE____EIGHT____SEVEN____ONE______FOUR____SIX______ONE__ or gp_EGW__ZERO____ZERO____ONE____FOUR____ZERO______FOUR____SIX______ONE__ or gp_EGV__NINE____TWO____SIX____NINE____ONE______FOUR____SIX______ONE__ or gp_EGW__ONE____ZERO____FIVE____SEVEN____FIVE______FOUR____SIX______ONE__ or gp_EGV__NINE____THREE____ZERO____SIX____TWO______FOUR____SIX______ONE__ or gp_EGV__NINE____FIVE____THREE____ONE____SEVEN______FOUR____SIX______ONE__ or gp_EGW__ONE____FOUR____FOUR____ONE____ZERO______FOUR____SIX______ONE__ or gp_EGW__ZERO____TWO____FIVE____THREE____TWO______FOUR____SIX______ONE__ or gp_EGV__NINE____THREE____SIX____TWO____ZERO______FOUR____SIX______ONE__ or gp_EGW__ONE____FOUR____THREE____TWO____NINE______FOUR____SIX______ONE__ or gp_EGW__ZERO____FOUR____THREE____FOUR____THREE______FOUR____SIX______ONE__ or